Cardiolipin Biosynthesis CL(22:5(7Z,10Z,13Z,16Z,19Z)/22:6(4Z,7Z,10Z,13Z,16Z,19Z)/18:2(9Z,12Z)/14:0) (SMP0344665)

Organism: Mus musculus
Category: Metabolite Pathway / Metabolic

Summary
Cardiolipin (CL) is an important component of the inner mitochondrial membrane where it constitutes about 20% of the total lipid composition. It is essential for the optimal function of numerous enzymes that are involved in mitochondrial energy metabolism (Wikipedia). Cardiolipin biosynthesis occurs mainly in the mitochondria, but there also exists an alternative synthesis route for CDP-diacylglycerol that takes place in the endoplasmic reticulum. This second route may supplement this pathway. All membrane-localized enzymes are coloured dark green in the image. First, dihydroxyacetone phosphate (or glycerone phosphate) from glycolysis is used by the cytosolic enzyme glycerol-3-phosphate dehydrogenase [NAD(+)] to synthesize sn-glycerol 3-phosphate. Second, the mitochondrial outer membrane enzyme glycerol-3-phosphate acyltransferase esterifies an acyl-group to the sn-1 position of sn-glycerol 3-phosphate to form 1-acyl-sn-glycerol 3-phosphate (lysophosphatidic acid or LPA). Third, the enzyme 1-acyl-sn-glycerol-3-phosphate acyltransferase converts LPA into phosphatidic acid (PA or 1,2-diacyl-sn-glycerol 3-phosphate) by esterifying an acyl-group to the sn-2 position of the glycerol backbone. PA is then transferred to the inner mitochondrial membrane to continue cardiolipin synthesis. Fourth, magnesium-dependent phosphatidate cytidylyltransferase catalyzes the conversion of PA into CDP-diacylglycerol. Fifth, CDP-diacylglycerol--glycerol-3-phosphate 3-phosphatidyltransferase synthesizes phosphatidylglycerophosphate (PGP). Sixth, phosphatidylglycerophosphatase and protein-tyrosine phosphatase dephosphorylates PGP to form phosphatidylglycerol (PG). Last, cardiolipin synthase catalyzes the synthesis of cardiolipin by transferring a phosphatidyl group from a second CDP-diacylglycerol to PG. It requires a divalent metal cation cofactor.

Reactions among these elements
1. Dihydroxyacetone phosphate + NADH => Glycerol 3-phosphate + NAD; catalyst: Glycerol-3-phosphate dehydrogenase [NAD(+)], cytoplasmic (Gpd1)
2. Clupanodonoyl-CoA + Glycerol 3-phosphate => Coenzyme A + LysoPA(22:5(7Z,10Z,13Z,16Z,19Z)/0:0); catalyst: Glycerol-3-phosphate acyltransferase (Gpam)
3. LysoPA(22:5(7Z,10Z,13Z,16Z,19Z)/0:0) + Docosahexaenoyl-CoA => PA(22:5(7Z,10Z,13Z,16Z,19Z)/22:6(4Z,7Z,10Z,13Z,16Z,19Z)) + Coenzyme A; catalyst: 1-Acyl-sn-glycerol-3-phosphate acyltransferase epsilon (Agpat5)
4. Cytidine triphosphate + PA(22:5(7Z,10Z,13Z,16Z,19Z)/22:6(4Z,7Z,10Z,13Z,16Z,19Z)) => Pyrophosphate + CDP-DG(22:5(7Z,10Z,13Z,16Z,19Z)/22:6(4Z,7Z,10Z,13Z,16Z,19Z)); catalyst: Phosphatidate cytidylyltransferase 2 (Cds2)
5. CDP-DG(22:5(7Z,10Z,13Z,16Z,19Z)/22:6(4Z,7Z,10Z,13Z,16Z,19Z)) + Glycerol 3-phosphate => PGP(22:5(7Z,10Z,13Z,16Z,19Z)/22:6(4Z,7Z,10Z,13Z,16Z,19Z)) + Cytidine monophosphate; catalyst: CDP-diacylglycerol--glycerol-3-phosphate 3-phosphatidyltransferase, mitochondrial (Pgs1)

Proteins
Glycerol-3-phosphate dehydrogenase [NAD(+)], cytoplasmic (Gpd1, P13707); Glycerol-3-phosphate dehydrogenase [NAD(+)], cytoplasmic (Gpd1, Q5DTS5); 1-Acyl-sn-glycerol-3-phosphate acyltransferase epsilon (Agpat5, Q9D1E8); 1-acyl-sn-glycerol-3-phosphate acyltransferase epsilon (Agpat5, Q8CGN6); Phosphatidate cytidylyltransferase 2 (Cds2, Q99L43); Phosphatidate cytidylyltransferase 2 (Cds2, Q6NSU1); CDP-diacylglycerol--glycerol-3-phosphate 3-phosphatidyltransferase, mitochondrial (Pgs1, Q8BHF7); CDP-diacylglycerol--glycerol-3-phosphate 3-phosphatidyltransferase, mitochondrial (Pgs1, Q8R4R7); Phosphatidylglycerophosphatase and protein-tyrosine phosphatase 1 (Ptpmt1, Q66GT5); Phosphatidylglycerophosphatase and protein-tyrosine phosphatase 1 (Ptpmt1, Q9D622); Glycerol-3-phosphate acyltransferase; Cardiolipin synthase

Genes in the diagram
Gpam, Crls1

Metabolites
CDP-DG(22:5(7Z,10Z,13Z,16Z,19Z)/22:6(4Z,7Z,10Z,13Z,16Z,19Z)); Clupanodonoyl-CoA; Coenzyme A; Cytidine monophosphate; Cytidine triphosphate; Dihydroxyacetone phosphate; Docosahexaenoyl-CoA; Glycerol 3-phosphate; Hydrogen Ion; LysoPA(22:5(7Z,10Z,13Z,16Z,19Z)/0:0); NAD; NADH; PA(22:5(7Z,10Z,13Z,16Z,19Z)/22:6(4Z,7Z,10Z,13Z,16Z,19Z)); PG(16:0/16:0); PGP(22:5(7Z,10Z,13Z,16Z,19Z)/22:6(4Z,7Z,10Z,13Z,16Z,19Z)); Phosphate; Pyrophosphate; Water

References
PMID 3027100, PMID 3755721, PMID 3015943, PMID 1721057, PMID 16682971, PMID 16141072